# Metabolic pathways - Lactiplantibacillus plantarum 16 (part 5 of 5)
KEGG pathway lpz01100
Organism: Lactiplantibacillus plantarum 16 (Prokaryotes > Bacteria > Bacilli > Lactiplantibacillus)
Projected from a reference pathway through KEGG orthologs, so not all of it need apply to this organism.

[Further reactions]
  Stachyose <=> D-Gal alpha 1->6D-Gal alpha 1->6D-Glucose. Stachyose + H2O <=> D-Gal alpha 1->6D-Gal alpha 1->6D-Glucose + D-Fructose (R03635, EC 3.2.1.26). Catalysed by beta-fructofuranosidase: Lp16_0171.
  D-Gal alpha 1->6D-Gal alpha 1->6D-Glucose <=> D-Galactose. D-Gal alpha 1->6D-Gal alpha 1->6D-Glucose + H2O <=> D-Galactose + Melibiose (R05549, EC 3.2.1.22). Catalysed by alpha-galactosidase: Lp16_0168, Lp16_2728.
  Raffinose <=> Stachyose. Stachyose + H2O <=> Raffinose + D-Galactose (R03634, EC 3.2.1.22). Catalysed by alpha-galactosidase: Lp16_0168, Lp16_2728.
  sn-Glycerol 3-phosphate <=> Glycerone phosphate. sn-Glycerol 3-phosphate + NAD+ <=> Glycerone phosphate + NADH + H+ (R00842, EC 1.1.1.94). Catalysed by glycerol-3-phosphate dehydrogenase (NAD(P)+): Lp16_0597.
  sn-Glycerol 3-phosphate <=> Glycerone phosphate. sn-Glycerol 3-phosphate + NADP+ <=> Glycerone phosphate + NADPH + H+ (R00844, EC 1.1.1.94). Catalysed by glycerol-3-phosphate dehydrogenase (NAD(P)+): Lp16_0597.
  sn-Glycerol 3-phosphate <=> Glycerone phosphate. sn-Glycerol 3-phosphate + Oxygen <=> Glycerone phosphate + Hydrogen peroxide (R00846, EC 1.1.3.21). Catalysed by alpha-glycerophosphate oxidase: Lp16_0330.
  sn-Glycerol 3-phosphate <=> Glycerol. ATP + Glycerol <=> ADP + sn-Glycerol 3-phosphate (R00847, EC 2.7.1.30). Catalysed by glycerol kinase: Lp16_0329, Lp16_0662.
  sn-Glycerol 3-phosphate <=> 1-Acyl-sn-glycerol 3-phosphate. Acyl phosphate + sn-Glycerol 3-phosphate <=> 1-Acyl-sn-glycerol 3-phosphate + Orthophosphate (R12241, EC 2.3.1.275). Catalysed by acyl phosphate:glycerol-3-phosphate acyltransferase: Lp16_1423.
  1,2-Diacyl-sn-glycerol <=> Phosphatidate. ATP + 1,2-Diacyl-sn-glycerol <=> ADP + Phosphatidate (R02240, EC 2.7.1.107). Catalysed by diacylglycerol kinase (ATP): Lp16_0922.
  1,2-Diacyl-sn-glycerol <=> 3-D-Glucosyl-1,2-diacylglycerol. UDP-glucose + 1,2-Diacyl-sn-glycerol <=> UDP + 3-D-Glucosyl-1,2-diacylglycerol (R02689, EC 2.4.1.336). Catalysed by 1,2-diacylglycerol 3-beta-glucosyltransferase: Lp16_1413.
  Diglucosyldiacylglycerol <=> Glycerophosphoglycoglycerolipid. Phosphatidylglycerol + Diglucosyldiacylglycerol <=> 1,2-Diacyl-sn-glycerol + Glycerophosphoglycoglycerolipid (R05081, EC 2.7.8.20). Catalysed by lipoteichoic acid synthase: Lp16_0991, Lp16_2048.
  1,2-Diacyl-sn-glycerol <=> 1,2-Diacyl-3-alpha-D-glucosyl-sn-glycerol. UDP-glucose + 1,2-Diacyl-sn-glycerol <=> UDP + 1,2-Diacyl-3-alpha-D-glucosyl-sn-glycerol (R10850, EC 2.4.1.337). Catalysed by 1,2-diacylglycerol 3-alpha-glucosyltransferase: Lp16_0985.
  alpha-Kojibiosyldiacylglycerol <=> Glycerophosphoglycoglycerolipid. Phosphatidylglycerol + alpha-Kojibiosyldiacylglycerol <=> 1,2-Diacyl-sn-glycerol + Glycerophosphoglycoglycerolipid (R10849, EC 2.7.8.20). Catalysed by lipoteichoic acid synthase: Lp16_0991, Lp16_2048.
  N-Acetyl-D-glucosamine 6-phosphate <=> D-Glucosamine 6-phosphate. N-Acetyl-D-glucosamine 6-phosphate + H2O <=> D-Glucosamine 6-phosphate + Acetate (R02059, EC 3.5.1.25). Catalysed by N-acetylglucosamine-6-phosphate deacetylase: Lp16_0491.
  N-Acetyl-D-glucosamine 6-phosphate <=> N-Acetyl-D-mannosamine 6-phosphate (R02087, EC 5.1.3.9). Catalysed by N-acylglucosamine-6-phosphate 2-epimerase: Lp16_2787.
  N-Acetyl-D-glucosamine 6-phosphate <=> N-Acetylmuramic acid 6-phosphate. (R)-Lactate + N-Acetyl-D-glucosamine 6-phosphate <=> N-Acetylmuramic acid 6-phosphate + H2O (R08555, EC 4.2.1.126). Catalysed by N-acetylmuramic acid 6-phosphate etherase: Lp16_2745.
  Taurocholate <=> Cholic acid. Taurocholate + H2O <=> Cholic acid + Taurine (R02797, EC 3.5.1.24). Catalysed by choloylglycine hydrolase: Lp16_2762.
  Glycocholate <=> Cholic acid. Glycocholate + H2O <=> Cholic acid + Glycine (R05835, EC 3.5.1.24). Catalysed by choloylglycine hydrolase: Lp16_2762.
  Lactosylceramide <=> Globotriaosylceramide. H2O + Globotriaosylceramide <=> D-Galactose + Lactosylceramide (R05961, EC 3.2.1.22). Catalysed by alpha-galactosidase: Lp16_0168, Lp16_2728.
  CDP-diacylglycerol <=> Phosphatidylglycerophosphate. CDP-diacylglycerol + sn-Glycerol 3-phosphate <=> CMP + Phosphatidylglycerophosphate (R01801, EC 2.7.8.5). Catalysed by CDP-diacylglycerol---glycerol-3-phosphate 3-phosphatidyltransferase: Lp16_1810.
  Phosphatidylglycerophosphate <=> Phosphatidylglycerol. Phosphatidylglycerophosphate + H2O <=> Phosphatidylglycerol + Orthophosphate (R02029, EC 3.1.3.27). Catalysed by phosphatidylglycerophosphatase: Lp16_1156.
  Cardiolipin <=> Phosphatidylglycerol. 2 Phosphatidylglycerol <=> Cardiolipin + Glycerol (R07390, EC 2.7.8.-). Catalysed by cardiolipin synthase A/B: Lp16_2578.
  D-Glucose 6-phosphate <=> D-Glucose. ATP + D-Glucose <=> ADP + D-Glucose 6-phosphate (R00299, EC 2.7.1.2). Catalysed by glucokinase: Lp16_1194.
  D-Glucose 6-phosphate <=> D-Fructose 6-phosphate (R00771, EC 5.3.1.9). Catalysed by glucose-6-phosphate isomerase: Lp16_1987.
  Lactosylceramide <=> Glucosylceramide. Lactosylceramide + H2O <=> Glucosylceramide + D-Galactose (R03355, EC 3.2.1.23). Catalysed by beta-galactosidase: Lp16_2726, Lp16_2727.
  Cys-Gly <=> Glycine + L-Cysteine. Cys-Gly + H2O <=> L-Cysteine + Glycine (R00899, EC 3.4.11.2). Catalysed by aminopeptidase N: Lp16_0757.
  R-S-Cysteinylglycine <=> S-Substituted L-cysteine. R-S-Cysteinylglycine + H2O <=> S-Substituted L-cysteine + Glycine (R04951, EC 3.4.11.2). Catalysed by aminopeptidase N: Lp16_0757.
  Glutathione disulfide <=> Glutathione. 2 Glutathione + NADP+ <=> Glutathione disulfide + NADPH + H+ (R00115, EC 1.8.1.7). Catalysed by glutathione reductase (NADPH): Lp16_0328, Lp16_0967, Lp16_1411, Lp16_2572.
  Glutathione disulfide <=> Glutathione. Hydrogen peroxide + 2 Glutathione <=> Glutathione disulfide + 2 H2O (R00274, EC 1.11.1.9). Catalysed by glutathione peroxidase: Lp16_0201.
  Peptide <=> L-Proline. Peptide + H2O <=> L-Proline + Peptide (R00135, EC 3.4.11.5). Catalysed by proline iminopeptidase: Lp16_0085, Lp16_0678.
  (R,R)-Tartaric acid <=> Oxaloacetate. (R,R)-Tartaric acid <=> Oxaloacetate + H2O (R00339, EC 4.2.1.32). Catalysed by L(+)-tartrate dehydratase alpha subunit: Lp16_0878; L(+)-tartrate dehydratase beta subunit: Lp16_0877.
  L-Asparagine <=> L-Aspartate. ATP + L-Aspartate + Ammonia <=> AMP + Diphosphate + L-Asparagine (R00483, EC 6.3.1.1). Catalysed by aspartate--ammonia ligase: Lp16_0778.
  L-Asparagine <=> L-Aspartate. L-Asparagine + H2O <=> L-Aspartate + Ammonia (R00485, EC 3.5.1.1). Catalysed by L-asparaginase: Lp16_2155.
  L-Asparagine <=> L-Aspartate. ATP + L-Aspartate + L-Glutamine + H2O <=> AMP + Diphosphate + L-Asparagine + L-Glutamate (R00578, EC 6.3.5.4). Catalysed by asparagine synthase (glutamine-hydrolysing): Lp16_0797, Lp16_2430.
  ITP <=> IMP. ITP + H2O <=> IMP + Diphosphate (R00720, EC 3.6.1.66). Catalysed by XTP/dITP diphosphohydrolase: Lp16_1782, Lp16_2595.
  ITP <=> IDP. ATP + IDP <=> ADP + ITP (R00722, EC 2.7.4.6). Catalysed by nucleoside-diphosphate kinase: Lp16_0221.
  Ethanol <=> Acetaldehyde. Ethanol + NAD+ <=> Acetaldehyde + NADH + H+ (R00754, EC 1.1.1.1). Catalysed by alcohol dehydrogenase: Lp16_0081; acetaldehyde dehydrogenase / alcohol dehydrogenase: Lp16_0292, Lp16_2819.
  D-Sorbitol <=> D-Fructose. D-Sorbitol + NAD+ <=> D-Fructose + NADH + H+ (R00875, EC 1.1.1.14). Catalysed by L-iditol 2-dehydrogenase: Lp16_2771.
  D-Ribose <=> D-Ribose 5-phosphate. ATP + D-Ribose <=> ADP + D-Ribose 5-phosphate (R01051, EC 2.7.1.15). Catalysed by ribokinase: Lp16_1768, Lp16_2814.
  ADP-ribose <=> D-Ribose 5-phosphate. ADP-ribose + H2O <=> AMP + D-Ribose 5-phosphate (R01054, EC 3.6.1.13, 3.6.1.-). Catalysed by ADP-ribose diphosphatase: Lp16_1707, Lp16_2178.
  Butanal <=> Butanoyl-CoA. Butanal + CoA + NAD+ <=> Butanoyl-CoA + NADH + H+ (R01172, EC 1.2.1.10). Catalysed by acetaldehyde dehydrogenase / alcohol dehydrogenase: Lp16_0292, Lp16_2819.
  O-Acetyl-L-homoserine <=> L-Homocysteine. O-Acetyl-L-homoserine + Hydrogen sulfide <=> L-Homocysteine + Acetate (R01287, EC 2.5.1.49). Catalysed by O-acetylhomoserine (thiol)-lyase: Lp16_2015.
  2-Oxosuccinamate <=> Oxaloacetate. 2-Oxosuccinamate + H2O <=> Oxaloacetate + Ammonia (R00348, EC 3.5.1.3). Catalysed by omega-amidase: Lp16_0391.
  Acyl-[acyl-carrier protein] <=> trans-2,3-Dehydroacyl-[acyl-carrier protein]. Acyl-[acyl-carrier protein] + NADP+ <=> trans-2,3-Dehydroacyl-[acyl-carrier protein] + NADPH + H+ (R01404, EC 1.3.1.10). Catalysed by enoyl-[acyl-carrier protein] reductase I: Lp16_1292.
  O-Acetyl-L-homoserine <=> L-Homoserine. Acetyl-CoA + L-Homoserine <=> CoA + O-Acetyl-L-homoserine (R01776, EC 2.3.1.31). Catalysed by homoserine O-succinyltransferase/O-acetyltransferase: Lp16_2016.
  O-Acetyl-L-homoserine <=> L-Homocysteine. O-Acetyl-L-homoserine + Thiosulfate + Thioredoxin + H+ <=> L-Homocysteine + Sulfite + Thioredoxin disulfide + Acetate (R02026). Catalysed by cystathionine gamma-synthase: Lp16_2079; O-acetylhomoserine (thiol)-lyase: Lp16_2015.
  D-Mannitol 1-phosphate <=> D-Fructose 6-phosphate. D-Mannitol 1-phosphate + NAD+ <=> D-Fructose 6-phosphate + NADH + H+ (R00758, EC 1.1.1.17). Catalysed by mannitol-1-phosphate 5-dehydrogenase: Lp16_0215.
  (S)-Lactaldehyde <=> (S)-Lactate. (S)-Lactaldehyde + NAD+ + H2O <=> (S)-Lactate + NADH + H+ (R01446, EC 1.2.1.22). Catalysed by lactaldehyde dehydrogenase / glycolaldehyde dehydrogenase: Lp16_G005.
  Nicotinamide D-ribonucleotide <=> NAD+. NAD+ + H2O <=> AMP + Nicotinamide D-ribonucleotide (R00103, EC 3.6.1.22). Catalysed by NAD+ diphosphatase: Lp16_2466.
  Nicotinamide D-ribonucleotide <=> NAD+. ATP + Nicotinamide D-ribonucleotide <=> Diphosphate + NAD+ (R00137, EC 2.7.7.18). Catalysed by nicotinate-nucleotide adenylyltransferase: Lp16_1159.
  Propane-1-ol <=> Propanal. Propane-1-ol + NAD+ <=> Propanal + NADH + H+ (R02377, EC 1.1.1.202). Catalysed by 1,3-propanediol dehydrogenase: Lp16_2404.
  Deoxyuridine <=> dUMP. ATP + Deoxyuridine <=> ADP + dUMP (R02099, EC 2.7.1.21). Catalysed by thymidine kinase: Lp16_1872.
  Mannitol <=> D-Mannitol 1-phosphate. Protein N(pi)-phospho-L-histidine + Mannitol <=> Protein histidine + D-Mannitol 1-phosphate (R02704, EC 2.7.1.197). Catalysed by mannitol PTS system EIIA component: Lp16_0214; mannitol PTS system EIICBA or EIICB component: Lp16_0212.
  beta-D-Fructose 6-phosphate <=> alpha-D-Glucose 6-phosphate. alpha-D-Glucose 6-phosphate <=> beta-D-Fructose 6-phosphate (R02740, EC 5.3.1.9). Catalysed by glucose-6-phosphate isomerase: Lp16_1987.
  2-Deoxy-D-ribose 5-phosphate <=> Deoxyribose. 2-Deoxy-D-ribose 5-phosphate + ADP <=> Deoxyribose + ATP (R02750, EC 2.7.1.15). Catalysed by ribokinase: Lp16_1768, Lp16_2814.
  3-Oxoacyl-[acyl-carrier protein] <=> (3R)-3-Hydroxyacyl-[acyl-carrier protein]. (3R)-3-Hydroxyacyl-[acyl-carrier protein] + NADP+ <=> 3-Oxoacyl-[acyl-carrier protein] + NADPH + H+ (R02767, EC 1.1.1.100). Catalysed by 3-oxoacyl-[acyl-carrier protein] reductase: Lp16_0142, Lp16_1285, Lp16_2180.
  (3R)-3-Hydroxyacyl-[acyl-carrier protein] <=> trans-2,3-Dehydroacyl-[acyl-carrier protein]. (3R)-3-Hydroxyacyl-[acyl-carrier protein] <=> trans-2,3-Dehydroacyl-[acyl-carrier protein] + H2O (R10208, EC 4.2.1.59). Catalysed by 3-hydroxyacyl-[acyl-carrier-protein] dehydratase: Lp16_1281, Lp16_1288.
  UDP-N-acetylmuramoyl-L-alanine <=> UDP-N-acetylmuramoyl-L-alanyl-D-glutamate. ATP + UDP-N-acetylmuramoyl-L-alanine + D-Glutamate <=> ADP + Orthophosphate + UDP-N-acetylmuramoyl-L-alanyl-D-glutamate (R02783, EC 6.3.2.9). Catalysed by UDP-N-acetylmuramoylalanine--D-glutamate ligase: Lp16_1718.
  UDP-N-acetylmuramoyl-L-alanyl-gamma-D-glutamyl-L-lysine <=> UDPMurNAc(oyl-L-Ala-D-gamma-Glu-L-Lys-D-Ala-D-Ala). ATP + UDP-N-acetylmuramoyl-L-alanyl-gamma-D-glutamyl-L-lysine + D-Alanyl-D-alanine <=> ADP + Orthophosphate + UDPMurNAc(oyl-L-Ala-D-gamma-Glu-L-Lys-D-Ala-D-Ala) (R04573, EC 6.3.2.10). Catalysed by UDP-N-acetylmuramoyl-tripeptide--D-alanyl-D-alanine ligase: Lp16_0448.
  UDPMurNAc(oyl-L-Ala-D-gamma-Glu-L-Lys-D-Ala-D-Ala) <=> MurAc(oyl-L-Ala-D-gamma-Glu-L-Lys-D-Ala-D-Ala)-diphospho-undecaprenol. UDPMurNAc(oyl-L-Ala-D-gamma-Glu-L-Lys-D-Ala-D-Ala) + di-trans,poly-cis-Undecaprenyl phosphate <=> UMP + MurAc(oyl-L-Ala-D-gamma-Glu-L-Lys-D-Ala-D-Ala)-diphospho-undecaprenol (R05629, EC 2.7.8.13). Catalysed by phospho-N-acetylmuramoyl-pentapeptide-transferase: Lp16_1719.
  MurAc(oyl-L-Ala-D-gamma-Glu-L-Lys-D-Ala-D-Ala)-diphospho-undecaprenol <=> Undecaprenyl-diphospho-N-acetylmuramoyl-(N-acetylglucosamine)-L-alanyl-gamma-D-glutamyl-L-lysyl-D-alanyl-D-alanine. MurAc(oyl-L-Ala-D-gamma-Glu-L-Lys-D-Ala-D-Ala)-diphospho-undecaprenol + UDP-N-acetyl-alpha-D-glucosamine <=> Undecaprenyl-diphospho-N-acetylmuramoyl-(N-acetylglucosamine)-L-alanyl-gamma-D-glutamyl-L-lysyl-D-alanyl-D-alanine + UDP (R05662, EC 2.4.1.227). Catalysed by UDP-N-acetylglucosamine--N-acetylmuramyl-(pentapeptide) pyrophosphoryl-undecaprenol N-acetylglucosamine transferase: Lp16_1717.
  Undecaprenyl-diphospho-N-acetylmuramoyl-(N-acetylglucosamine)-L-alanyl-gamma-D-glutamyl-L-lysyl-D-alanyl-D-alanine <=> Undecaprenyl-diphospho-N-acetylmuramoyl-(N-acetylglucosamine)-L-alanyl-D-isoglutaminyl-L-lysyl-D-alanyl-D-alanine. ATP + Undecaprenyl-diphospho-N-acetylmuramoyl-(N-acetylglucosamine)-L-alanyl-gamma-D-glutamyl-L-lysyl-D-alanyl-D-alanine + Ammonia <=> ADP + Orthophosphate + Undecaprenyl-diphospho-N-acetylmuramoyl-(N-acetylglucosamine)-L-alanyl-D-isoglutaminyl-L-lysyl-D-alanyl-D-alanine (R05030, EC 6.3.5.13). Catalysed by lipid II isoglutaminyl synthase (glutamine-hydrolysing): Lp16_1874; lipid II isoglutaminyl synthase (glutamine-hydrolysing): Lp16_1873.
  XTP <=> Xanthosine 5'-phosphate. XTP + H2O <=> Xanthosine 5'-phosphate + Diphosphate (R02720, EC 3.6.1.66). Catalysed by XTP/dITP diphosphohydrolase: Lp16_1782, Lp16_2595.
  Pantetheine <=> Pantetheine 4'-phosphate. ATP + Pantetheine <=> ADP + Pantetheine 4'-phosphate (R02971, EC 2.7.1.33). Catalysed by type I pantothenate kinase: Lp16_0726.
  3-Mercaptolactate <=> Mercaptopyruvate. 3-Mercaptolactate + NAD+ <=> Mercaptopyruvate + NADH + H+ (R03104, EC 1.1.1.27). Catalysed by L-lactate dehydrogenase: Lp16_0312, Lp16_0467, Lp16_0885, Lp16_0961, Lp16_1847.
  UDP-N-acetylmuramoyl-L-alanine <=> UDP-N-acetylmuramate. ATP + UDP-N-acetylmuramate + L-Alanine <=> ADP + Orthophosphate + UDP-N-acetylmuramoyl-L-alanine (R03193, EC 6.3.2.8). Catalysed by UDP-N-acetylmuramate--alanine ligase: Lp16_1127.
  O-Acetyl-L-homoserine <=> L-Cystathionine. O-Acetyl-L-homoserine + L-Cysteine <=> L-Cystathionine + Acetate (R03217, EC 2.5.1.48). Catalysed by cystathionine gamma-synthase: Lp16_2079.
  2-Carboxy-2,5-dihydro-5-oxofuran-2-acetate <=> 2-Oxo-2,3-dihydrofuran-5-acetate. 2-Carboxy-2,5-dihydro-5-oxofuran-2-acetate <=> 2-Oxo-2,3-dihydrofuran-5-acetate + CO2 (R03470, EC 4.1.1.44). Catalysed by 4-carboxymuconolactone decarboxylase: Lp16_2249, Lp16_2476.
  2',3'-Cyclic AMP <=> 3'-AMP. 2',3'-Cyclic AMP + H2O <=> 3'-AMP (R03537, EC 3.1.4.16). Catalysed by 2',3'-cyclic-nucleotide 2'-phosphodiesterase / 3'-nucleotidase: Lp16_2661; 2',3'-cyclic-nucleotide 2'-phosphodiesterase: Lp16_1806.
  3'-AMP <=> Adenosine. 3'-AMP + H2O <=> Adenosine + Orthophosphate (R01562, EC 3.1.3.6). Catalysed by 2',3'-cyclic-nucleotide 2'-phosphodiesterase / 3'-nucleotidase: Lp16_2661.
  2',3'-Cyclic UMP <=> 3'-UMP. 2',3'-Cyclic UMP + H2O <=> 3'-UMP (R03538, EC 3.1.4.16). Catalysed by 2',3'-cyclic-nucleotide 2'-phosphodiesterase / 3'-nucleotidase: Lp16_2661; 2',3'-cyclic-nucleotide 2'-phosphodiesterase: Lp16_1806.
  3'-UMP <=> Uridine. 3'-UMP + H2O <=> Uridine + Orthophosphate (R01877, EC 3.1.3.6). Catalysed by 2',3'-cyclic-nucleotide 2'-phosphodiesterase / 3'-nucleotidase: Lp16_2661.
  Carbamate <=> Carbamoyl phosphate. ATP + Carbamate <=> ADP + Carbamoyl phosphate (R01395, EC 6.3.5.5). Catalysed by carbamoyl-phosphate synthase large subunit: Lp16_0457, Lp16_1376, Lp16_2125; carbamoyl-phosphate synthase small subunit: Lp16_0458, Lp16_1375, Lp16_2126.
  L-Selenocysteine <=> L-Alanine + Hydrogen selenide. L-Selenocysteine + Reduced acceptor <=> Hydrogen selenide + L-Alanine + Acceptor (R03599, EC 4.4.1.16). Catalysed by cysteine desulfurase / selenocysteine lyase: Lp16_1133.
  Phylloquinone <=> Phylloquinol. Phylloquinone + NADH + H+ <=> Phylloquinol + NAD+ (R03816, EC 1.6.5.2). Catalysed by NAD(P)H dehydrogenase (quinone): Lp16_2541.
  Glutaminyl-tRNA <=> L-Glutamyl-tRNA(Gln). Glutaminyl-tRNA + L-Glutamate + Orthophosphate + ADP <=> L-Glutamyl-tRNA(Gln) + L-Glutamine + ATP + H2O (R03905, EC 6.3.5.7). Catalysed by aspartyl-tRNA(Asn)/glutamyl-tRNA(Gln) amidotransferase subunit A: Lp16_0920; aspartyl-tRNA(Asn)/glutamyl-tRNA(Gln) amidotransferase subunit B: Lp16_0921; aspartyl-tRNA(Asn)/glutamyl-tRNA(Gln) amidotransferase subunit C: Lp16_0919.
  L-Glutamyl-tRNA(Gln) <=> L-Glutamate. ATP + L-Glutamate + tRNA(Gln) <=> AMP + Diphosphate + L-Glutamyl-tRNA(Gln) (R03651, EC 6.1.1.24). Catalysed by nondiscriminating glutamyl-tRNA synthetase: Lp16_0526.
  2',3'-Cyclic CMP <=> 3'-CMP. 2',3'-Cyclic CMP + H2O <=> 3'-CMP (R03929, EC 3.1.4.16). Catalysed by 2',3'-cyclic-nucleotide 2'-phosphodiesterase / 3'-nucleotidase: Lp16_2661; 2',3'-cyclic-nucleotide 2'-phosphodiesterase: Lp16_1806.
  3'-CMP <=> Cytidine. 3'-CMP + H2O <=> Cytidine + Orthophosphate (R02370, EC 3.1.3.6). Catalysed by 2',3'-cyclic-nucleotide 2'-phosphodiesterase / 3'-nucleotidase: Lp16_2661.
  2-Aminoethylphosphonate <=> Phosphonoacetaldehyde. 2-Aminoethylphosphonate + Pyruvate <=> Phosphonoacetaldehyde + L-Alanine (R04152, EC 2.6.1.37). Catalysed by 2-aminoethylphosphonate-pyruvate transaminase: Lp16_0560.
  alpha-D-Galactosyl-(1->4)-beta-D-galactosyl-(1->4)-beta-D-glucosyl-(1<->1)-ceramide <=> Lactosylceramide. alpha-D-Galactosyl-(1->4)-beta-D-galactosyl-(1->4)-beta-D-glucosyl-(1<->1)-ceramide + H2O <=> D-Galactose + Lactosylceramide (R03618, EC 3.2.1.22). Catalysed by alpha-galactosidase: Lp16_0168, Lp16_2728.
  4-Hydroxyphenylethanol <=> 4-Hydroxyphenylacetaldehyde. 4-Hydroxyphenylethanol + NAD+ <=> 4-Hydroxyphenylacetaldehyde + NADH + H+ (R04304, EC 1.1.1.90). Catalysed by aryl-alcohol dehydrogenase: Lp16_2405, Lp16_G006.
  L-Selenocysteine <=> L-Selenocystathionine. O-Phosphorylhomoserine + L-Selenocysteine <=> L-Selenocystathionine + Orthophosphate (R04944, EC 2.5.1.48). Catalysed by cystathionine gamma-synthase: Lp16_2079.
  L-Selenocystathionine <=> Selenohomocysteine. L-Selenocystathionine + H2O <=> Selenohomocysteine + Ammonia + Pyruvate (R04941, EC 4.4.1.13). Catalysed by cysteine-S-conjugate beta-lyase: Lp16_0225; cysteine-S-conjugate beta-lyase: Lp16_2168, Lp16_2276.
  Selenohomocysteine <=> L-Selenomethionine. Selenohomocysteine + 5-Methyltetrahydropteroyltri-L-glutamate <=> L-Selenomethionine + Tetrahydropteroyltri-L-glutamate (R09365, EC 2.1.1.13, 2.1.1.14). Catalysed by 5-methyltetrahydropteroyltriglutamate--homocysteine methyltransferase: Lp16_1055; methionine synthase / methylenetetrahydrofolate reductase (NADH): Lp16_1054.
  L-Selenomethionine <=> Selenomethionyl-tRNA(Met). ATP + L-Selenomethionine + tRNA(Met) <=> AMP + Diphosphate + Selenomethionyl-tRNA(Met) (R04773, EC 6.1.1.10). Catalysed by methionyl-tRNA synthetase: Lp16_0406.
  L-Selenocysteine <=> L-Selenocystathionine. O-Succinyl-L-homoserine + L-Selenocysteine <=> L-Selenocystathionine + Succinate (R04946, EC 2.5.1.48). Catalysed by cystathionine gamma-synthase: Lp16_2079.
  2',3'-Cyclic GMP <=> Guanosine 3'-phosphate. 2',3'-Cyclic GMP + H2O <=> Guanosine 3'-phosphate (R05135, EC 3.1.4.16). Catalysed by 2',3'-cyclic-nucleotide 2'-phosphodiesterase / 3'-nucleotidase: Lp16_2661; 2',3'-cyclic-nucleotide 2'-phosphodiesterase: Lp16_1806.
  Guanosine 3'-phosphate <=> Guanosine. Guanosine 3'-phosphate + H2O <=> Guanosine + Orthophosphate (R02148, EC 3.1.3.6). Catalysed by 2',3'-cyclic-nucleotide 2'-phosphodiesterase / 3'-nucleotidase: Lp16_2661.
  trans-3-Chloroallyl aldehyde <=> trans-3-Chloro-2-propene-1-ol. trans-3-Chloro-2-propene-1-ol + NAD+ <=> trans-3-Chloroallyl aldehyde + NADH + H+ (R05233, EC 1.1.1.1). Catalysed by alcohol dehydrogenase: Lp16_0081; acetaldehyde dehydrogenase / alcohol dehydrogenase: Lp16_0292, Lp16_2819.
  cis-3-Chloroallyl aldehyde <=> cis-3-Chloro-2-propene-1-ol. cis-3-Chloro-2-propene-1-ol + NAD+ <=> cis-3-Chloroallyl aldehyde + NADH + H+ (R05234, EC 1.1.1.1). Catalysed by alcohol dehydrogenase: Lp16_0081; acetaldehyde dehydrogenase / alcohol dehydrogenase: Lp16_0292, Lp16_2819.
  Chloroacetic acid <=> Glycolate. Chloroacetic acid + H2O <=> Glycolate + Hydrochloric acid (R05287, EC 3.8.1.2). Catalysed by 2-haloacid dehalogenase: Lp16_2235.
  D-Sorbitol <=> Sorbitol 6-phosphate. Protein N(pi)-phospho-L-histidine + D-Sorbitol <=> Protein histidine + Sorbitol 6-phosphate (R05820, EC 2.7.1.198). Catalysed by glucitol/sorbitol PTS system EIIA component: Lp16_1734, Lp16_2806; glucitol/sorbitol PTS system EIIB component: Lp16_2807; glucitol/sorbitol PTS system EIIC component: Lp16_2808.
  Sorbitol 6-phosphate <=> D-Fructose 6-phosphate. Sorbitol 6-phosphate + NAD+ <=> D-Fructose 6-phosphate + NADH + H+ (R07133, EC 1.1.1.140). Catalysed by sorbitol-6-phosphate 2-dehydrogenase: Lp16_2811.
  (R)-Lipoate <=> Lipoyl-AMP. ATP + (R)-Lipoate <=> Diphosphate + Lipoyl-AMP (R07770, EC 6.3.1.20). Catalysed by lipoate---protein ligase: Lp16_2085, Lp16_2151.
  scyllo-Inositol <=> 2,4,6/3,5-Pentahydroxycyclohexanone. scyllo-Inositol + NADP+ <=> 2,4,6/3,5-Pentahydroxycyclohexanone + NADPH + H+ (R09954, EC 1.1.1.-). Catalysed by scyllo-inositol 2-dehydrogenase (NADP+): Lp16_2060.
  (S)-2-Aminobutanoate <=> 2-Oxobutanoate. (S)-2-Aminobutanoate + 2-Oxoglutarate <=> 2-Oxobutanoate + L-Glutamate (R10991, EC 2.6.1.42). Catalysed by branched-chain amino acid aminotransferase: Lp16_1878.
  (S)-2-Aminobutanoate <=> gamma-L-Glutamyl-L-2-aminobutyrate. ATP + L-Glutamate + (S)-2-Aminobutanoate <=> ADP + Orthophosphate + gamma-L-Glutamyl-L-2-aminobutyrate (R10993, EC 6.3.2.2). Catalysed by glutamate---cysteine ligase: Lp16_1827, Lp16_1837.
  (R)-Lipoate <=> Enzyme N6-(lipoyl)lysine. ATP + (R)-Lipoate + [Lipoyl-carrier protein]-L-lysine <=> Protein N6-(lipoyl)lysine + AMP + Diphosphate (R11143, EC 6.3.1.20). Catalysed by lipoate---protein ligase: Lp16_2085, Lp16_2151.
  Isomaltose <=> D-Glucose. Isomaltose + H2O <=> alpha-D-Glucose + D-Glucose (R01718, EC 3.2.1.10). Catalysed by oligo-1,6-glucosidase: Lp16_0173, Lp16_0176.
  Acyl-[acyl-carrier protein] <=> Acyl phosphate. Acyl-[acyl-carrier protein] + Orthophosphate <=> Acyl phosphate + Acyl-carrier protein (R12240, EC 2.3.1.274). Catalysed by phosphate acyltransferase: Lp16_1246.
  (R)-Lipoate <=> Lipoylprotein. ATP + (R)-Lipoate + Glycine cleavage system H <=> Lipoylprotein + AMP + Diphosphate (R12433, EC 6.3.1.20). Catalysed by lipoate---protein ligase: Lp16_2085, Lp16_2151.
  Dihydrolipoate <=> Dihydrolipoyl-AMP. ATP + Dihydrolipoate <=> Dihydrolipoyl-AMP + Diphosphate (R12434). Catalysed by lipoate---protein ligase: Lp16_2085, Lp16_2151.
  Acyl-[acyl-carrier protein] + Malonyl-[acyl-carrier protein] <=> 3-Oxoacyl-[acyl-carrier protein] + CO2 + Acyl-carrier protein (R02768, EC 2.3.1.179). Catalysed by 3-oxoacyl-[acyl-carrier-protein] synthase II: Lp16_1286.

[Other genes on the map]
  Lp16_1487: cadmium-/manganese-transporting P-type ATPase [K01535; EC 7.1.2.1]
  Lp16_1865: Proton-transporting two-sector ATPase, A subunit [K02108]
  Lp16_1863: Proton-transporting two-sector ATPase, B subunit [K02109]
  Lp16_1864: Proton-transporting two-sector ATPase, C subunit [K02110]
  Lp16_1861: Proton-transporting two-sector ATPase, alpha subunit [K02111; EC 7.1.2.2, 7.2.2.1]
  Lp16_1859: Proton-transporting two-sector ATPase, beta subunit [K02112; EC 7.1.2.2, 7.2.2.1]
  Lp16_1862: Proton-transporting two-sector ATPase, delta subunit [K02113]
  Lp16_1858: Proton-transporting two-sector ATPase, epsilon subunit [K02114]
  Lp16_1860: Proton-transporting two-sector ATPase, gamma subunit [K02115]
  Lp16_0206: glucosamine-6-phosphate isomerase/deaminase [K02564; EC 3.5.99.6]
  Lp16_0278: NADH dehydrogenase [K03885; EC 1.6.5.9]
  Lp16_0859: NADH dehydrogenase, membrane-anchored [K03885; EC 1.6.5.9]
  Lp16_1349: transpeptidase-transglycosylase (penicillin binding protein 1A) [K05366; EC 2.4.99.28, 3.4.16.4]
  Lp16_0988: serine-type D-Ala-D-Ala carboxypeptidase [K07258; EC 3.4.16.4]
  Lp16_2507: serine-type D-Ala-D-Ala carboxypeptidase [K07258; EC 3.4.16.4]
  Lp16_0817: serine-type D-Ala-D-Ala carboxypeptidase [K07260; EC 3.4.17.14]
  Lp16_1720: transpeptidase, penicillin binding protein 2B [K08724]
  Lp16_0304: LL-diaminopimelate aminotransferase, AAT family, PLP-dependent [K08969; EC 2.6.1.117]
  Lp16_1083: transpeptidase-transglycosylase (penicillin binding protein 2A) [K12555; EC 2.4.99.28, 3.4.16.4]
  Lp16_1189: transpeptidase (penicillin binding protein 2B) [K21465]

[Modules complete in this genome]
  Cysteine biosynthesis, serine => cysteine (M00021)
  Tryptophan biosynthesis, chorismate => tryptophan (M00023)
  Riboflavin biosynthesis, plants and bacteria, GTP => riboflavin/FMN/FAD (M00125)
  C10-C20 isoprenoid biosynthesis, bacteria (M00364)
  Histidine biosynthesis, PRPP => histidine (M00026)
  Ornithine biosynthesis, glutamate => ornithine (M00028)
  De novo purine biosynthesis, PRPP + glutamine => IMP (M00048)
  Adenine ribonucleotide biosynthesis, IMP => ADP,ATP (M00049)
  Guanine ribonucleotide biosynthesis, IMP => GDP,GTP (M00050)
  Pyrimidine ribonucleotide biosynthesis, UMP => UDP/UTP,CDP/CTP (M00052)
  Deoxyribonucleotide biosynthesis, ADP/GDP/CDP/UDP => dATP/dGTP/dCTP/dUTP (M00053)
  C1-unit interconversion, prokaryotes (M00140)
  Glycolysis, core module involving three-carbon compounds (M00002)
  Pentose phosphate pathway (Pentose phosphate cycle) (M00004)
  PRPP biosynthesis, ribose-5P => PRPP (M00005)
  Pentose phosphate pathway, oxidative phase, glucose-6P => ribulose-5P (M00006)
  Glycolysis (Embden-Meyerhof pathway), glucose => pyruvate (M00001)
  Lysine biosynthesis, acetyl-DAP pathway, aspartate => lysine (M00525)
  Pentose phosphate pathway, non-oxidative phase, fructose-6P => ribose-5P (M00007)
  Proline biosynthesis, glutamate => proline (M00015)
  Methionine biosynthesis, aspartate => homoserine => methionine (M00017)
  Threonine biosynthesis, aspartate => homoserine => threonine (M00018)
  Coenzyme A biosynthesis, pantothenate => CoA (M00120)
  UDP-Glc biosynthesis, Glc => UDP-Glc (M00549)
  Galactose degradation, Leloir pathway, galactose => alpha-D-glucose-1P (M00632)
  UDP-Gal biosynthesis, Gal => UDP-Gal (M00554)
  F-type ATPase, prokaryotes and chloroplasts (M00157)
  Phosphate acetyltransferase-acetate kinase pathway, acetyl-CoA => acetate (M00579)
  Fatty acid biosynthesis, initiation (M00082)
  Fatty acid biosynthesis, elongation (M00083)
  Pyruvate oxidation, pyruvate => acetyl-CoA (M00307)
  Arginine biosynthesis, ornithine => arginine (M00844)
  dTDP-L-Rha biosynthesis, Glc-1P => dTDP-L-Rha (M00793)
  Glycogen biosynthesis, glucose-1P => glycogen/starch (M00854)
  Pyrimidine deoxyribonucleotide biosynthesis, UDP => dTTP (M00938)
  UDP-GlcNAc biosynthesis, prokaryotes, Fru-6P => UDP-GlcNAc (M00909)
  UDP-MurNAc biosynthesis, Fru-6P => UDP-MurNAc (M00995)

[Related pathways]
  Glycolysis / Gluconeogenesis; Citrate cycle (TCA cycle); Pentose phosphate pathway; Pentose and glucuronate interconversions; Fructose and mannose metabolism; Galactose metabolism; Ascorbate and aldarate metabolism; Fatty acid biosynthesis; Secondary bile acid biosynthesis; Ubiquinone and other terpenoid-quinone biosynthesis; Oxidative phosphorylation; Arginine biosynthesis; Purine metabolism; Pyrimidine metabolism; Alanine, aspartate and glutamate metabolism; Glycine, serine and threonine metabolism; Monobactam biosynthesis; Cysteine and methionine metabolism; Valine, leucine and isoleucine degradation; Valine, leucine and isoleucine biosynthesis; Lysine biosynthesis; Lysine degradation; Penicillin and cephalosporin biosynthesis; Arginine and proline metabolism; Carbapenem biosynthesis; Histidine metabolism; Tyrosine metabolism; Phenylalanine metabolism; Benzoate degradation; Tryptophan metabolism; Phenylalanine, tyrosine and tryptophan biosynthesis; Novobiocin biosynthesis; Taurine and hypotaurine metabolism; Phosphonate and phosphinate metabolism; Selenocompound metabolism; Cyanoamino acid metabolism; D-Amino acid metabolism; Glutathione metabolism; Starch and sucrose metabolism; Other glycan degradation; Amino sugar and nucleotide sugar metabolism; Streptomycin biosynthesis; Polyketide sugar unit biosynthesis; Acarbose and validamycin biosynthesis; O-Antigen nucleotide sugar biosynthesis; O-Antigen repeat unit biosynthesis; Exopolysaccharide biosynthesis; Peptidoglycan biosynthesis; Teichoic acid biosynthesis; Glycerolipid metabolism; Inositol phosphate metabolism; Glycerophospholipid metabolism; Sphingolipid metabolism; Pyruvate metabolism; Xylene degradation; Chloroalkane and chloroalkene degradation; Naphthalene degradation; Aminobenzoate degradation; Glyoxylate and dicarboxylate metabolism; Propanoate metabolism; Butanoate metabolism; C5-Branched dibasic acid metabolism; One carbon pool by folate; Methane metabolism; Carbon fixation by Calvin cycle; Other carbon fixation pathways; Thiamine metabolism; Riboflavin metabolism; Vitamin B6 metabolism; Nicotinate and nicotinamide metabolism; Pantothenate and CoA biosynthesis; Biotin metabolism; Lipoic acid metabolism; Folate biosynthesis; Porphyrin metabolism; Terpenoid backbone biosynthesis; Carotenoid biosynthesis; Nitrogen metabolism; Sulfur metabolism; Degradation of flavonoids
